De Novo Triacylglycerol Biosynthesis TG(20:0/20:0/20:4(8Z,11Z,14Z,17Z)) (SMP0076188, PW077204)

Organism: Bos taurus
Category: Metabolic

Description:
A triglyceride (TG, triacylglycerol, TAG, or triacylglyceride) is an ester derived from glycerol and three fatty acids. Triglycerides are the main constituents of body fat in humans and other animals, as well as vegetable fat. They are also present in the blood to enable the bidirectional transference of adipose fat and blood glucose from the liver, and are a major component of human skin oils (Wikipedia). De novo biosynthesis of triglycerides is also known as the phosphatidic acid pathway, and it is mainly associated with the liver and adipose tissue. All membrane-localized enzymes are coloured dark green in the image. First, dihydroxyacetone phosphate (or glycerone phosphate) from glycolysis is used by the cytosolic enzyme glycerol-3-phosphate dehydrogenase [NAD(+)] to synthesize sn-glycerol 3-phosphate. Second, the mitochondrial outer membrane enzyme glycerol-3-phosphate acyltransferase esterifies an acyl-group to the sn-1 position of sn-glycerol 3-phosphate to form 1-acyl-sn-glycerol 3-phosphate (lysophosphatidic acid or LPA). The next three steps are localized to the endoplasmic reticulum membrane. The enzyme 1-acyl-sn-glycerol-3-phosphate acyltransferase converts LPA into phosphatidic acid (1,2-diacyl-sn-glycerol 3-phosphate) by esterifying an acyl-group to the sn-2 position of the glycerol backbone. Next, magnesium-dependent phosphatidate phosphatase catalyzes the conversion of phosphatidic acid into diacylglycerol. Last, the enzyme diacylglycerol O-acyltransferase synthesizes triacylglycerol from diacylglycerol and a fatty acyl-CoA.

Proteins:
Glycerol-3-phosphate dehydrogenase [NAD(+)], cytoplasmic (GPD1, Q5EA88); Dihydroxyacetone phosphate acyltransferase (GNPAT, A4IF87); Lipin 1 (LPIN1, E1BPE8); Diacylglycerol O-acyltransferase 1 (DGAT1, Q8MK44); 1-acyl-sn-glycerol-3-phosphate acyltransferase alpha (AGPAT1, Q95JH2)

Metabolites:
Coenzyme A; DG(20:0/20:0/0:0); Dihydroxyacetone phosphate; Eicosanoyl-CoA; Eicosatetraenoyl-CoA; Glycerol 3-phosphate; Hydrogen Ion; LPA(20:0/0:0); NAD; NADH; PA(20:0/20:0); Phosphate; TG(20:0/20:0/20:4(8Z,11Z,14Z,17Z)); Water

Steps:
1. NADH + Dihydroxyacetone phosphate + Hydrogen Ion => NAD + Glycerol 3-phosphate; catalyst: Glycerol-3-phosphate dehydrogenase [NAD(+)], cytoplasmic (GPD1)
2. Eicosanoyl-CoA + Glycerol 3-phosphate => Coenzyme A + LPA(20:0/0:0); catalyst: Dihydroxyacetone phosphate acyltransferase (GNPAT)
3. Transport: LPA(20:0/0:0) [Mitochondrial Outer Membrane] => LPA(20:0/0:0) [Endoplasmic Reticulum Membrane]
4. Eicosanoyl-CoA + LPA(20:0/0:0) => Coenzyme A + PA(20:0/20:0); catalyst: 1-acyl-sn-glycerol-3-phosphate acyltransferase alpha (AGPAT1)
5. Water + PA(20:0/20:0) => DG(20:0/20:0/0:0) + Phosphate; catalyst: Lipin 1 (LPIN1)
6. DG(20:0/20:0/0:0) + Eicosatetraenoyl-CoA => Coenzyme A + TG(20:0/20:0/20:4(8Z,11Z,14Z,17Z)); catalyst: Diacylglycerol O-acyltransferase 1 (DGAT1)

Linked pathways:
Glycolysis via Dihydroxyacetone phosphate